A KEGG organism pathway
Organism: Methanobrevibacter sp. TLL-48-HuF1 (Prokaryotes > Archaea > Methanobacteriota > Methanobrevibacter)
Projected from a reference pathway through KEGG orthologs, so not all of it need apply to this organism.

## Reaction sequence 1 (genes listed for only part of it)
(1) 3-Methyl-2-oxobutanoic acid => 2-Dehydropantoate. Reaction R01226. No gene is listed for this step.
(2) 2-Dehydropantoate <=> (R)-Pantoate. (R)-Pantoate + NADP+ <=> 2-Dehydropantoate + NADPH + H+ (R02472, EC 1.1.1.169). Catalysed by 2-dehydropantoate 2-reductase: K4897_00565.
(3) (R)-Pantoate => (R)-4-Phosphopantoate. ATP + (R)-Pantoate <=> ADP + (R)-4-Phosphopantoate (R09378, EC 2.7.1.169). Catalysed by pantoate kinase: K4897_00720.
(4) (R)-4-Phosphopantoate => D-4'-Phosphopantothenate. ATP + (R)-4-Phosphopantoate + beta-Alanine <=> AMP + Diphosphate + D-4'-Phosphopantothenate (R09379, EC 6.3.2.36). Catalysed by 4-phosphopantoate---beta-alanine ligase: K4897_01150.
(5) D-4'-Phosphopantothenate => (R)-4'-Phosphopantothenoyl-L-cysteine. CTP + D-4'-Phosphopantothenate + L-Cysteine <=> CMP + Diphosphate + (R)-4'-Phosphopantothenoyl-L-cysteine (R04231, EC 6.3.2.5). Catalysed by phosphopantothenoylcysteine decarboxylase / phosphopantothenate---cysteine ligase: K4897_06225.
(6) (R)-4'-Phosphopantothenoyl-L-cysteine => Pantetheine 4'-phosphate. (R)-4'-Phosphopantothenoyl-L-cysteine <=> Pantetheine 4'-phosphate + CO2 (R03269, EC 4.1.1.36). Catalysed by phosphopantothenoylcysteine decarboxylase / phosphopantothenate---cysteine ligase: K4897_06225.
(7) Pantetheine 4'-phosphate <=> Dephospho-CoA. ATP + Pantetheine 4'-phosphate <=> Diphosphate + Dephospho-CoA (R03035, EC 2.7.7.3). Catalysed by pantetheine-phosphate adenylyltransferase: K4897_07585.
(8) Dephospho-CoA => CoA. GTP + Dephospho-CoA <=> GDP + CoA (R12608, EC 2.7.1.237). Catalysed by GTP-dependent dephospho-CoA kinase: K4897_01435.

## Further reactions
- L-Valine <=> 3-Methyl-2-oxobutanoic acid. L-Valine + 2-Oxoglutarate <=> 3-Methyl-2-oxobutanoic acid + L-Glutamate (R01214, EC 2.6.1.42). Catalysed by branched-chain amino acid aminotransferase: K4897_05385.
- L-Aspartate => beta-Alanine. L-Aspartate <=> beta-Alanine + CO2 (R00489, EC 4.1.1.11). Catalysed by tyrosine decarboxylase / aspartate 1-decarboxylase: mfnA (K4897_06540).
- Pyruvate => (S)-2-Acetolactate. (S)-2-Acetolactate + CO2 <=> 2 Pyruvate (R00226, EC 2.2.1.6). Catalysed by acetolactate synthase I/II/III large subunit: K4897_04000, K4897_05260; acetolactate synthase I/III small subunit: ilvN (K4897_05265).
- (S)-2-Acetolactate => (R)-2,3-Dihydroxy-3-methylbutanoate. (R)-2,3-Dihydroxy-3-methylbutanoate + NADP+ <=> (S)-2-Acetolactate + NADPH + H+ (R04439, EC 1.1.1.86). Catalysed by ketol-acid reductoisomerase: ilvC (K4897_05275).
- (R)-2,3-Dihydroxy-3-methylbutanoate => 3-Methyl-2-oxobutanoic acid. (R)-2,3-Dihydroxy-3-methylbutanoate <=> 3-Methyl-2-oxobutanoic acid + H2O (R04441, EC 4.2.1.9). Catalysed by dihydroxy-acid dehydratase: ilvD (K4897_05165).

This pathway is Pantothenate and CoA biosynthesis - Methanobrevibacter sp. TLL-48-HuF1.
KEGG pathway metv00770
Class: Metabolism > Metabolism of cofactors and vitamins

## Modules complete in this genome
- Valine/isoleucine biosynthesis, pyruvate => valine / 2-oxobutanoate => isoleucine (M00019)
